Pathway: DNA replication - Thermococcus sp. P6
KEGG pathway thy03030
Organism: Thermococcus sp. P6 (Prokaryotes > Archaea > Methanobacteriota > Thermococcus)
Derived from the reference map by orthology, which does not show that the pathway is active here.
Class: Genetic Information Processing > Replication and repair

## Genes
A3L12_01580: hypothetical protein [K02316; EC 2.7.7.101]
A3L12_07940: ribonuclease HII [K03470; EC 3.1.26.4]
A3L12_00345: hypothetical protein [K02319; EC 2.7.7.7]
A3L12_04740: DNA polymerase II [K02323; EC 2.7.7.7]
A3L12_04735: DNA polymerase II large subunit [K02322; EC 2.7.7.7]
A3L12_00520: cell division protein [K10726; EC 5.6.2.3]
A3L12_02575: DNA primase [K02683; EC 2.7.7.102]
A3L12_02580: DNA primase [K18882]
A3L12_07620: DNA polymerase sliding clamp [K04802]
A3L12_03775: Replication factor C small subunit [K04801]
A3L12_03770: replication protein C [K04800]
A3L12_06570: flap structure-specific endonuclease [K04799; EC 3.1.-.-]
A3L12_04250: DNA ligase [K10747; EC 6.5.1.1, 6.5.1.6, 6.5.1.7]
